Megasphaera_sp__UPII_135-E_SEED_model (LuisSoares/MMinte): Pyruvate metabolism
Organism: Megasphaera sp. UPII 135-E
9 reactions and 16 genes.
The model file names no subsystems; reactions are grouped by the subsystem or pathway that their identifiers have in BiGG, VMH, KEGG or MetaCyc, so a group may be only a fragment of its pathway.

1. oxaloacetate carboxy lyase pyruvate forming (rxn00162_c0), EC 1.1.1.38, 1.1.1.40, 4.1.1.112
   Oxaloacetate + H+ → CO2 + Pyruvate  (cytosol_0)
   Genes: fig|1000569.4.peg.554

2. ATP:pyruvate,water phosphotransferase (rxn00147_c0), EC 2.7.9.2
   H2O + ATP + Pyruvate → Phosphate + AMP + Phosphoenolpyruvate + 3 H+  (cytosol_0)
   Genes: fig|1000569.4.peg.314 or fig|1000569.4.peg.1094

3. (S)-Lactate:ferricytochrome-c 2-oxidoreductase (rxn00145_c0), EC 1.1.2.3
   2 Cytochrome c3+ + L-Lactate ⇌ Pyruvate + 2 H+ + 2 Cytochrome c2+  (cytosol_0)
   Genes: fig|1000569.4.peg.1298 or fig|1000569.4.peg.1166 or fig|1000569.4.peg.757

4. Acetyl-CoA:formate C-acetyltransferase (rxn00157_c0), EC 2.3.1.54
   Acetyl-CoA + Formate ⇌ CoA + Pyruvate  (cytosol_0)
   Genes: (fig|1000569.4.peg.1446 or fig|1000569.4.peg.1201) or (fig|1000569.4.peg.1445 or fig|1000569.4.peg.1200)

5. S malate NAD oxidoreductase decarboxylating (rxn00159_c0), EC 1.1.1.38, 1.1.1.39
   NAD + L-Malate → NADH + CO2 + Pyruvate  (cytosol_0)
   Genes: RefSeq.1000569.4.NZ_AFUG01000032.CDS.48435.49691.fwd

6. (S)-Malate:NADP+ oxidoreductase(oxaloacetate-decarboxylating) (rxn00161_c0), EC 1.1.1.40
   NADP + L-Malate → NADPH + CO2 + Pyruvate  (cytosol_0)
   Genes: fig|1000569.4.peg.921

7. S lactate acetaldehyde lyase formate forming (rxn00542_c0), EC 4.1.2.36
   L-Lactate ⇌ Formate + Acetaldehyde  (cytosol_0)
   Genes: fig|1000569.4.peg.1426 or RefSeq.1000569.4.NZ_AFUG01000048.CDS.7463.8230.rev

8. S Lactoylglutathione hydrolase (rxn01274_c0), EC 3.1.2.6
   H2O + (R)-S-Lactoylglutathione → GSH + H+ + D-Lactate  (cytosol_0)
   Genes: fig|1000569.4.peg.1251

9. S Lactoylglutathione methylglyoxal lyase isomerizing (rxn01834_c0), EC 4.4.1.5
   (R)-S-Lactoylglutathione ⇌ GSH + 2-Oxopropanal  (cytosol_0)
   Genes: fig|1000569.4.peg.415

Genes: fig|1000569.4.peg.314, fig|1000569.4.peg.1094, fig|1000569.4.peg.554, fig|1000569.4.peg.1298, fig|1000569.4.peg.1166, fig|1000569.4.peg.757, RefSeq.1000569.4.NZ_AFUG01000032.CDS.48435.49691.fwd, fig|1000569.4.peg.921, fig|1000569.4.peg.1426, RefSeq.1000569.4.NZ_AFUG01000048.CDS.7463.8230.rev, fig|1000569.4.peg.1251, fig|1000569.4.peg.1446, fig|1000569.4.peg.1201, fig|1000569.4.peg.1445, fig|1000569.4.peg.1200, fig|1000569.4.peg.415